Lysine biosynthesis in Lautropia mirabilis
Subsystem of 47671.4 (emmamglass/ProbioticsAndWomensHealth), a genome-scale metabolic model of Lautropia mirabilis. It holds 10 reactions and 14 genes.
The model file names no subsystems; reactions are grouped by the subsystem or pathway that their identifiers have in BiGG, VMH, KEGG or MetaCyc, so a group may be only a fragment of its pathway.
Identifiers like pbj:VN24_16400 are KEGG genes, often of other species, which seem to stand in for this genome's matching genes.

1. 2-Aminoadipic Aminotransferase (rxn17384_c), EC 2.6.1.39
   L-2-Aminoadipate + 2-Oxoglutarate <=> L-Glutamate + 2-Oxoadipate  (cytosol)
   Genes: pbj:VN24_16400 or otk:C6570_02750

2. N-Succinyl-L-2,6-Diaminoheptanedioate:2-Oxoglutarate Amino-Transferase (rxn03087_c), EC 2.6.1.17
   N-Succinyl-L-2,6-diaminopimelate + 2-Oxoglutarate <=> N-Succinyl-L-2-amino-6-oxopimelate + L-Glutamate  (cytosol)
   Genes: lmir:NCTC12852_01422 or lmir:NCTC12852_01641

3. Succinyl-Coa:2,3,4,5-Tetrahydropyridine-2,6-Dicarboxylate N-Succinyltransferase (rxn03031_c), EC 2.3.1.117
   H2O + Succinyl-CoA + tetrahydrodipicolinate <=> N-Succinyl-L-2-amino-6-oxopimelate + CoA  (cytosol)
   Genes: lmir:NCTC12852_01639

4. (S)-2,3,4,5-tetrahydropyridine-2,6-dicarboxylate:NAD(P)+ oxidoreductase (rxn27816_c), EC 1.3.1.26
   tetrahydrodipicolinate + NAD <=> Dihydrodipicolinate + NADH + H+  (cytosol)
   Genes: lmir:NCTC12852_02213

5. (S)-2,3,4,5-tetrahydropyridine-2,6-dicarboxylate:NAD(P)+ oxidoreductase (rxn27815_c), EC 1.3.1.26
   NADP + tetrahydrodipicolinate <=> NADPH + H+ + Dihydrodipicolinate  (cytosol)
   Genes: lmir:NCTC12852_02213

6. N-Succinyl-LL-2,6-diaminoheptanedioate amidohydrolase (rxn01973_c), EC 3.5.1.18
   N-Succinyl-L-2,6-diaminopimelate + H2O <=> Succinate + LL-2,6-Diaminopimelate  (cytosol)

7. DAPE (rxn27789_c), EC 5.1.1.7
   LL-2,6-Diaminopimelate <=> meso-2,6-Diaminopimelate  (cytosol)
   Genes: lmir:NCTC12852_00325

8. Udp-N-Acetylmuramoyl-L-Alanyl-D-Glutamate:(L)-Meso-2,6-Diaminoheptanedioate Gamma-Ligase (Adp-Forming) (rxn02011_c), EC 6.3.2.13
   meso-2,6-Diaminopimelate + UDP-N-acetylmuramoyl-L-alanyl-D-glutamate + ATP => UDP-N-acetylmuramoyl-L-alanyl-D-gamma-glutamyl-meso-2-6-diaminopimelate + ADP + Phosphate + H+  (cytosol)
   Genes: lmir:NCTC12852_00827 or smur:BWP33_05770

9. UDP-N-acetylmuramoyl-L-alanyl-D-glutamyl-meso-2,6-diaminopimeloyl-D-alanyl-D-alanine synthetase (rxn13914_c), EC 6.3.2.10, 6.3.2.15
   Ala-Ala + UDP-N-acetylmuramoyl-L-alanyl-D-gamma-glutamyl-meso-2-6-diaminopimelate + ATP <=> UDP-N-acetylmuramoyl-L-alanyl-D-glutamyl-6-carboxy-L-lysyl-D-alanyl- D-alanine + ADP + Phosphate + H+  (cytosol)
   Genes: hmo:HM1_1592 or kim:G3T16_04170 or lmir:NCTC12852_00828 or lmir:NCTC12852_00827 or halk:CUU95_12670

10. DAP-decarboxylase (rxn27788_c), EC 4.1.1.20
   H+ + meso-2,6-Diaminopimelate => L-Lysine + CO2  (cytosol)
   Genes: lmir:NCTC12852_00768